blankName (saracardoso/Metabolic_Models): Miscellaneous
Organism: Homo sapiens
53 reactions and 68 genes.

- CO2 + H2O → carbonate in the extracellular. MAR05407 (EC 4.2.1.1), encoded by CA12 or CA2 or CA9 or CA14 or CA6 or CA1 or NAE1 or CA3 or CA4 or CA7 or CA5B or CA5A or CA8 or CA13. PMID 10938543, 11493685, 12713833, 12747791, 14640555, 17259996, 17504134, 17826101, 7011879, 7672338. Closed in the default model.
- carbonate → H+ + HCO3- in the extracellular. MAR05409, no gene assigned. Closed in the default model.
- CO2 + H2O → H+ + HCO3- in the cytosol. MAR03955 (EC 4.2.1.1), encoded by CA12 or CA2 or CA9 or CA14 or CA6 or CA1 or NAE1 or CA3 or CA4 or CA7 or CA5B or CA5A or CA8 or CA13. Closed in the default model.
- H+ + HCO3- → carbonate in the cytosol. MAR08749, no gene assigned. Closed in the default model.
- 2 H2O2 → 2 H2O + O2 in the peroxisome. MAR03984 (EC 1.11.1.6), encoded by CAT or ABTB2. PMID 12054464, 1657986.
- H2O2 + methanol → formaldehyde + 2 H2O in the cytosol. MAR04201 (EC 1.11.1.6, 1.11.1.7), encoded by PRDX6 or EPX or CAT or PXDN or PXDNL or LPO. PMID 12054464. Closed in the default model.
- methanol + NAD+ → formaldehyde + H+ + NADH in the cytosol. MAR04202 (EC 1.1.1.244), encoded by ADHFE1 or ADH6 or PTGR3 or ADH1A or ADH7 or ADH1B or ADH5 or ADH4 or ADH1C. Closed in the default model.
- NH4+ ⇌ H+ + NH3 in the cytosol. MAR05127, no gene assigned.
- NH4+ → H+ + NH3 in the extracellular. MAR05128, no gene assigned. Closed in the default model.
- H2O + triphosphate → H+ + Pi + PPi in the cytosol. MAR05363 (EC 3.6.1.25), no gene assigned. PMID 11278456.
- CO2 + H2O → carbonate in the cytosol. MAR05406 (EC 4.2.1.1), encoded by CA12 or CA2 or CA9 or CA14 or CA6 or CA1 or NAE1 or CA3 or CA4 or CA7 or CA5B or CA5A or CA8 or CA13. PMID 10938543, 11493685, 12713833, 12747791, 14640555, 17259996, 17504134, 17826101, 7011879, 7672338. Closed in the default model.
- H2O + PPi → H+ + 2 Pi in the nucleus. MAR07794, encoded by LHPP or PPA2 or PRUNE1 or PPA1. Closed in the default model.
- H2O + triphosphate → H+ + Pi + PPi in the mitochondria. MAR08617, no gene assigned.
- H+ + HCO3- → carbonate in the mitochondria. MAR08750, no gene assigned. Closed in the default model.
- CO2 + H2O → carbonate in the mitochondria. MAR08751 (EC 4.2.1.1), encoded by CA5B or CA5A. Closed in the default model.
- H2O2 + methanol → formaldehyde + 2 H2O in the lysosome. MAR08752 (EC 1.11.1.7, 1.11.1.8, 1.11.2.2), encoded by MPO or TPO or PRDX6 or EPX or LPO. Closed in the default model.
- H+ + NADPH + ubiquinone → NADP+ + ubiquinol in the cytosol. Thioredoxin (Ubiquinone 10) Reductase (NADPH) (EC 1.8.1.9), encoded by TXNRD1. PMID 12435734, 8577704, 8999974.
- H+ + NADH + ubiquinone → NAD+ + ubiquinol in the cytosol. Thioredoxin (Ubiquinone 10) Reductase (NADH) (EC 1.8.1.9), encoded by TXNRD1. PMID 12435734, 8577704, 8999974.
- 2 ferrocytochrome B5 + 2 H+ + O2 + palmitoyl-CoA → 2 ferricytochrome B5 + 2 H2O + palmitoleoyl-CoA in the cytosol. Steroyl Coenzyme A, Hydrogen-Donor:Oxygen Oxidoreductase Polyunsaturated Fatty Acid Biosynthesis (EC 1.14.19.1), encoded by SCD or SCD5. PMID 15907797, 17530838, 18286258. Closed in the default model.
- 2 ferrocytochrome B5 + 2 H+ + O2 + stearoyl-CoA → 2 ferricytochrome B5 + 2 H2O + oleoyl-CoA in the cytosol. Steroyl Coenzyme A, Hydrogen-Donor:Oxygen Oxidoreductase Polyunsaturated Fatty Acid Biosynthesis (EC 1.14.19.1), encoded by SCD or SCD5. PMID 15907797, 17530838, 18286258. Closed in the default model.
- 3 H2O + 6-[(1S,2R)-1,2-dihydroxy-3-triphosphooxypropyl]-7,8-dihydropterin → dihydroneopterin + 2 H+ + 3 Pi in the extracellular. 2-Amino-4-Hydroxy-6- (Erythro-1, 2, 3-Trihydroxypropyl) Dihydropteridine Triphosphate Phosphohydrolase (Alkaline Optimum) (EC 3.1.3.1), encoded by ALPL. PMID 1730777. Closed in the default model.
- H2O + NAD+ + 3,4-dihydroxymandelaldehyde → 2 H+ + NADH + 3,4-dihydroxymandelate in the mitochondria. 3, 4-Dihydroxymandelaldehyde:NAD+ Oxidoreductase Tyrosine Metabolism (EC 1.2.1.5), encoded by ALDH3B1 or ALDH3A1 or ALDH3B2 or ALDH1A3. PMID 10424772, 11958479, 3466164. Closed in the default model.
- H2O + NADP+ + 3,4-dihydroxymandelaldehyde → 2 H+ + NADPH + 3,4-dihydroxymandelate in the mitochondria. 3, 4-Dihydroxymandelaldehyde:NADP+ Oxidoreductase Tyrosine Metabolism (EC 1.2.1.5), encoded by ALDH3B1 or ALDH3A1 or ALDH3B2 or ALDH1A3. PMID 11790142, 12604221. Closed in the default model.
- H2O + NAD+ + 3-methoxy-4-hydroxyphenylacetaldehyde → 2 H+ + NADH + homovanillate in the mitochondria. 3-Methoxy-4-Hydroxyphenylacetaldehyde:NAD+ Oxidoreductase Tyrosine Metabolism (EC 1.2.1.5), encoded by ALDH3B1 or ALDH3A1 or ALDH3B2 or ALDH1A3. PMID 17379813, 18621017. Closed in the default model.
- H2O + NADP+ + 3-methoxy-4-hydroxyphenylacetaldehyde → 2 H+ + NADPH + homovanillate in the mitochondria. 3-Methoxy-4-Hydroxyphenylacetaldehyde:NADP+ Oxidoreductase Tyrosine Metabolism (EC 1.2.1.5), encoded by ALDH3B1 or ALDH3A1 or ALDH3B2 or ALDH1A3. PMID 1898068. Closed in the default model.
- H2O + NAD+ + 3-methoxy-4-hydroxyphenylglycolaldehyde → 2 H+ + NADH + vanillylmandelate in the mitochondria. 3-Methoxy-4-Hydroxyphenylglycolaldehyde:NAD+ Oxidoreductase Tyrosine Metabolism (EC 1.2.1.5), encoded by ALDH3B1 or ALDH3A1 or ALDH3B2 or ALDH1A3. PMID 17379813, 18621017. Closed in the default model.
- H2O + NADP+ + 3-methoxy-4-hydroxyphenylglycolaldehyde → 2 H+ + NADPH + vanillylmandelate in the mitochondria. 3-Methoxy-4-Hydroxyphenylglycolaldehyde:NADP+ Oxidoreductase Tyrosine Metabolism (EC 1.2.1.5), encoded by ALDH3B1 or ALDH3A1 or ALDH3B2 or ALDH1A3. PMID 17379813, 18621017. Closed in the default model.
- 4 H+ + uroporphyrinogen I ⇌ 4 CO2 + coproporphyrinogen I in the extracellular. Uroporphyrinogen I Carboxy-Lyase (EC 4.1.1.37), encoded by UROD. PMID 17360334.
- cholesterol + (2E)-hexadecenoyl-CoA → cholesterol-ester-palmn + CoA in the endoplasmic reticulum. Sterol O-Acyltransferase (EC 2.3.1.26), encoded by SOAT1 or SOAT2. PMID 2760547, 7822296, 9242919.
- sn-glycerol-3-phosphate + (2E)-hexadecenoyl-CoA → 1-acylglycerol-3P-palmn + CoA in the cytosol. Glycerol-3-Phosphate 1-O-Acyltransferase (EC 2.3.1.15), encoded by GPAT3 or GPAT4. PMID 12573444, 17170135, 17389595.
- H2O + GM1 → galactose + GM2 in the extracellular. D-Galactosyl-N-Acetyl-D-Galactosaminyl- (N-Acetylneuraminyl)-D- Galactosyl-D-Glucosylceramide Galactohydrolase (EC 3.2.1.23), encoded by GLB1. PMID 12133002, 4475632, 5810070. Closed in the default model.
- butyryl-CoA + ubiquinone → crotonyl-CoA + ubiquinol in the mitochondria. Acyl-CoA Oxidase (EC 1.3.3.6), encoded by ACOX3 or ACOX1. PMID 17603022, 1774065, 3597357, 6240978, 7876265. Closed in the default model.
- gamma-linolenoyl-CoA + 4 H+ + 2 malonyl-CoA + 2 NADPH + 2 O2 → 4 CO2 + 2 CoA + dihomo-gamma-linolenoyl-CoA + 2 H2O + 2 NADP+ in the endoplasmic reticulum. Long-Chain-Acyl Coenzyme A Dehydrogenase (EC 2.3.1.86), no gene assigned. Closed in the default model.
- H+ + H2O2 + thiocyanate ⇌ H2O + hypothiocyanite in the extracellular. Dihydrolipoyl Dehydrogenase (EC 1.8.1.4), encoded by LPO. PMID 11013238, 9665099.
- H2O + beta-casomorphin → isoleucine + beta-casomorphin (1-6) in the extracellular. RE0936E, encoded by ACE2. PMID 10969042, 11815627. Closed in the default model.
- H2O + neocasomorphin → isoleucine + neocasomorphin (1-5) in the extracellular. RE0937E (EC 3.1.6.2), encoded by ACE2. PMID 10969042, 11815627. Closed in the default model.
- H2O + apelin-13 → phenylalanine + apelin-(1-12) in the extracellular. RE0938E, encoded by ACE2. PMID 10969042, 11384769, 11815627. Closed in the default model.
- 3 H2O2 + 2 Cyanosulfurous Acid Anion → 6 H+ + 2 H2O + 2 sulfite + 2 Cyanate in the extracellular. Peroxidase (EC 1.11.1.7), encoded by LPO. PMID 11013238.
- H2O + 2,3-cyclic-UMP → H+ + 3-UMP in the extracellular. 2',3'-Cyclic-Nucleotide 3'-Phosphodiesterase (EC 3.1.4.37), encoded by CNP. PMID 12225906. Closed in the default model.
- 2 H2O + kinetensin → leucine + phenylalanine + kinetensin 1-7 in the extracellular. Chymase (EC 3.4.21.39), encoded by CMA1. PMID 1800960. Closed in the default model.
- H2O + kinetensin → leucine + kinetensin 1-8 in the extracellular. Carboxypeptidase A (EC 3.4.17.1), encoded by CPA1 or CPA2 or CPA5 or CPA6. PMID 1800960. Closed in the default model.
- H2O + neuromedin N → leucine + neuromedin N(1-4) in the extracellular. Carboxypeptidase A (EC 3.4.17.1), encoded by CPA1 or CPA2 or CPA5 or CPA6. PMID 1309362. Closed in the default model.
- H2O + N-acetyl-seryl-aspartyl-lysyl-proline → N-acetyl-seryl-aspartate + lysyl-proline in the extracellular. Peptidyl-Dipeptidase A (EC 3.4.15.1), encoded by ACE2 or ACE. PMID 11244003. Closed in the default model.
- chloride + H+ + H2O2 ⇌ H2O + hypochlorite in the extracellular. Peroxidase (EC 1.11.1.7), encoded by LPO. PMID 10753880.
- H+ + nitrite + hypochlorite ⇌ H2O + nitryl-chloride in the extracellular. Peroxidase (EC 1.11.1.7), encoded by LPO. PMID 9450756.
- H2O + gamma-CEHC-glucuronide ⇌ H+ + glucuronate + gamma-carboxyethyl-hydroxychroman in the extracellular. Beta-Glucuronidase (EC 3.2.1.31), encoded by KL. PMID 10191290.
- H2O + alpha-CEHC-glucuronide → H+ + glucuronate + 3-carboxy-alpha-chromanol in the extracellular. Beta-Glucuronidase (EC 3.2.1.31), encoded by KL. PMID 10191290, 10690708, 11087858, 11818531. Closed in the default model.
- PAPS + P-Cresol → PAP + P-Cresol Sulfate in the cytosol. P-Cresol Sulfate Formation from P-Cresol, encoded by SULT1A1. PMID 19667173, 22306194. Closed in the default model.
- H+ + OAA → CO2 + pyruvate in the cytosol. Oxaloacetate Decarboxylase, no gene assigned. Closed in the default model.
- de-Fuc form of PA6 (wo peptide linkage) [cytosol] ⇌ de-Fuc form of PA6 (wo peptide linkage) [lysosome]. Transport of De-Fuc Form of Pa6, Lysosomal, no gene assigned.
- dADP + H2O + oxidized thioredoxin → ADP + thioredoxin in the mitochondria. 2-Deoxyuridine 5-Diphosphate:Oxidized-Thioredoxin 2-Oxidoreductase (EC 1.17.4.1), encoded by (RRM2B and TXN2 and RRM1 and RRM2) or (RRM2B and TXN and RRM1 and RRM2). PMID 5553404, 5671058.
- NADP+ + thioredoxin → H+ + NADPH + oxidized thioredoxin in the mitochondria. NADPH:Oxidized-Thioredoxin Oxidoreductase (EC 1.8.1.9), encoded by TXNRD2 or TXNRD1. PMID 5553404, 5671058.
- dGDP + H2O + oxidized thioredoxin → GDP + thioredoxin in the mitochondria. 2-Deoxyuridine 5-Diphosphate:Oxidized-Thioredoxin 2-Oxidoreductase (EC 1.17.4.1), encoded by (RRM2B and TXN2 and RRM1 and RRM2) or (RRM2B and TXN and RRM1 and RRM2). PMID 5553404, 5671058.